One subsystem of AGORA2 Enterococcus faecalis RMC65, a genome-scale metabolic model of Enterococcus faecalis RMC65, version 2.01: 180 reactions and 121 genes.

1. Demand for ATP, Cytosolic
   ATP + H2O => ADP + H+ + phosphate  (cytosol)

2. DNA replication
   => DNA replication  (cytosol)
   Genes: WOM_RS03600 and WOM_RS10955 and WOM_RS05970 and WOM_RS10800 and WOM_RS13545 and WOM_RS10385 and WOM_RS10445 and (WOM_RS09385 or WOM_RS07050) and (WOM_RS03635 or WOM_RS0103210) and WOM_RS05965 and WOM_RS03620 and WOM_RS14780 and WOM_RS14875 and WOM_RS10390 and unknown gene and WOM_RS10305 and WOM_RS16715 and WOM_RS10795 and WOM_RS03625 and WOM_RS03605 and WOM_RS08185 and WOM_RS16610 and unknown gene

3. Protein biosynthesis
   => Protein biosynthesis  (cytosol)
   Genes: WOM_RS04445 and WOM_RS03630 and WOM_RS04340 and WOM_RS08590 and WOM_RS04495 and WOM_RS04645 and WOM_RS07280 and WOM_RS05980 and WOM_RS13185 and WOM_RS08595 and WOM_RS04430 and WOM_RS14565 and (WOM_RS14635 or WOM_RS17095 or WOM_RS17335 or WOM_RS15225) and WOM_RS05985 and WOM_RS04425 and WOM_RS04410 and WOM_RS16705 and WOM_RS03640 and WOM_RS17415 and WOM_RS04455 and WOM_RS05990 and WOM_RS03810 and WOM_RS09935 and WOM_RS07205 and WOM_RS16490 and WOM_RS15235 and WOM_RS04420 and WOM_RS12360 and WOM_RS07485 and (WOM_RS14400 or WOM_RS13040) and WOM_RS13645 and (WOM_RS17345 or WOM_RS11965 or WOM_RS08205) and WOM_RS08865 and WOM_RS04405 and WOM_RS04670 and WOM_RS04390 and WOM_RS03800 and WOM_RS04380 and (WOM_RS11390 or WOM_RS05510) and WOM_RS04415 and WOM_RS04510 and WOM_RS16670 and WOM_RS03595 and WOM_RS04500 and WOM_RS17410 and WOM_RS14575 and WOM_RS07210 and (WOM_RS03395 or WOM_RS04075) and WOM_RS04450 and (WOM_RS04440 or WOM_RS17090 or WOM_RS17350) and WOM_RS04470 and WOM_RS04490 and WOM_RS12040 and WOM_RS04385 and WOM_RS11180 and WOM_RS16465 and WOM_RS13400 and WOM_RS04460 and WOM_RS04345 and WOM_RS07980 and WOM_RS13355 and WOM_RS04465 and WOM_RS04375 and WOM_RS14570 and WOM_RS13530 and WOM_RS04435 and WOM_RS07475 and unknown gene and WOM_RS06690 and WOM_RS04400 and WOM_RS12365 and WOM_RS04370 and WOM_RS13325 and WOM_RS03650 and WOM_RS13360 and (WOM_RS15915 or WOM_RS15895) and WOM_RS04395

4. RNA transcription
   => RNA transcription  (cytosol)
   Genes: WOM_RS16615 and WOM_RS08950 and WOM_RS17445 and WOM_RS10480 and WOM_RS04505 and WOM_RS17440 and WOM_RS10310 and WOM_RS03590 and WOM_RS12045 and WOM_RS08955 and unknown genes and WOM_RS09340

Boundary reactions, cytosol, leaves the system: 2-(Hydroxymethyl)phenol; 4-Hydroxy-benzyl alcohol; 5-deoxyribose; 5-Methylthio-D-ribose; glycolaldehyde; Hydroquinone; Sodium; teichuronic acid (GlcA + GalNac, 45 repeating unit).

Boundary reactions, cytosol, both ways: 4,5-dihydroxy-2,3-pentanedione; Produced biomass; Peptidoglycan polymer (n-1 subunits).

Boundary reactions, extracellular space, both ways: 1,5-Diaminopentane; 2-Oxobutanoate; L-dopa; 4-Aminobenzoate; 4-Amino-5-hydroxymethyl-2-methylpyrimidine; 5-Fluorouracil; 5-Methyltetrahydrofolate; 7-Aminoclonazepam; Acetate; Acetaldehyde; N-acetyl-D-glucosamine; (R)-Acetoin; Adenine; Adenosine; Adenosylcobalamin; L-alanine; L-alanyl-L-aspartate; L-alanyl-L-glutamine; L-alanyl-L-glutamate; L-alanylglycine; L-alanyl-L-histidine; L-alanyl-L-leucine; L-alanyl-L-threonine; Allantoin; 7-Amino Nitrozepam; L-arabinose; Arbutin; L-arginine; Arsenobetaine; L-asparagine; L-aspartate; Biotin; calcium(2+); Cob(I)alamin; Cob(II)alamin; Cadmium; cellobiose; L-cysteinylglycine; Chloramphenicol; Choline; Choline sulfate; Citrate; Chloride; Carbon dioxide; Co2+; L-Carnitine; cytosine; crotonobetaine; Cu2+; L-cysteine; Clonazepam; Gemcitabine; 2,2-Difluorodeoxyuridine; Dopamine; 2-deoxy-D-ribose; Ethanolamine; Ethanol; 5-Fluorocytosine; Fe2+; Fe3+; Ferrichrome; Folate; Formate; D-Fructose; D-Galactose; galactitol; D-Glucosamine; gamma-butyrobetaine; D-glucose; D-gluconate; L-glutamine; L-glutamate; Glycine; Glycyl-L-asparagine; Glycyl-L-aspartate; glycine betaine; Glycerol; Gly-Cys; Glycyl-L-glutamine; Glycyl-L-glutamate; Glycylleucine; Glycyl-L-methionine; Glycylphenylalanine; Glycylproline; Glycyl-L-tyrosine; Guanine; proton; Water; Hydrogen sulfide; Hg2+; L-histidine; Hypoxanthine; L-isoleucine; potassium; Kestose (2 fru, 1 glc inulin-type fructo-oligosaccharide); Kestopentaose (4 fru, 1 glc inulin-type fructo-oligosaccharide); Kestotetraose (3 fru, 1 glc inulin-type fructo-oligosaccharide); L-lactate; Lactulose; Lactose; L-leucine; L-lysine; L-malate; Maltose; Maltohexaose; maltotriose; D-Mannose; D-Methionine; L-methionine; L-methionyl-L-alanine; L-methionine-R-sulfoxide; L-Methionine Sulfoxide; magnesium; Mn2+; D-Mannitol; Menaquinone 7; Menaquinone 8; Sodium; Nicotinate; Nitrosochloramphenicol; Ammonium; NMN; Nitrite; Nitrate; Nitrazepam, Benzalin, Neozepam; O2; Ornithine; Lead; L-phenylalanine; Protoheme; hydrogenphosphate; (R)-Pantothenate; Diphosphate; L-proline; Putrescine; Pyridoxamine; Pyridoxal; Pyridoxine; Pyruvate; Ubiquinone-8; R406; R788 (Fostamatinib); D-ribose; Riboflavin; Salicin; D-glucitol; L-serine; sulfate; Spermidine; Succinate.

Boundary reactions, extracellular space, both ways: Sucrose; 5,6,7,8-Tetrahydrofolate; Thiamin; L-threonine; trimethylamine; Trimethylamine N-oxide; Trehalose; L-tryptophan; Tyramine; L-tyrosine; uracil; Urea; L-valine; Xanthine; Zinc.

Subsystem: Exchange/demand reaction